Gut microbiome atlas model msp_0266: Cysteine and methionine metabolism
Organism: Fusobacterium ulcerans (metagenomic species pangenome msp_0266)
30 reactions.
The model file names no subsystems; reactions are grouped by the subsystem or pathway that their identifiers have in BiGG, VMH, KEGG or MetaCyc, so a group may be only a fragment of its pathway.

1. L-Serine hydro-lyase (deaminating) (rxn00426), EC 4.3.1.17
   L-Serine <=> H2O + Dehydroalanine  (cytosol)

2. L-Cysteine L-homocysteine-lyase (deaminating) (rxn00566), EC 4.1.99.1, 4.4.1.1, 4.4.1.8
   H2O + L-Cysteine => NH3 + Pyruvate + H2S  (cytosol)

3. L-Cystine Lysteine-lyase (deaminating) (rxn01735), EC 4.4.1.1, 4.4.1.8
   H2O + L-Cystine <=> NH3 + Pyruvate + Thiocysteine  (cytosol)

4. 3-sulfolactate bisulfite-lyase (rxn07449), EC 4.4.1.24
   3-Sulfolactate <=> Pyruvate + Sulfite  (cytosol)

5. O-Succinyl-L-homoserine succinate-lyase (adding cysteine) (rxn05957), EC 2.5.1.48, 4.2.99.9, 2.5.1.-
   H2S + O-Succinyl-L-homoserine => Succinate + H+ + Homocysteine  (cytosol)

6. 5-Methyltetrahydrofolate:L-homocysteine S-methyltransferase (rxn00693), EC 2.1.1.13, 2.1.1.14
   5-Methyltetrahydrofolate + Homocysteine => L-Methionine + Tetrahydrofolate  (cytosol)

7. ATP:L-methione S-adenosyltransferase (rxn00126), EC 2.5.1.6
   H2O + ATP + L-Methionine <=> Phosphate + PPi + S-Adenosyl-L-methionine  (cytosol)

8. S-Adenosyl-L-methionine carboxy-lyase (rxn00127), EC 4.1.1.50
   S-Adenosyl-L-methionine + H+ => CO2 + S-Adenosylmethioninamine  (cytosol)

9. S-Adenosylmethioninamine:putrescine 3-aminopropyltransferase (rxn01406), EC 2.5.1.16
   Putrescine + S-Adenosylmethioninamine => H+ + 5-Methylthioadenosine + Spermidine  (cytosol)

10. Methylthioadenosine methylthioribohydrolase (rxn01021), EC 3.2.2.16, 3.2.2.9
   H2O + 5-Methylthioadenosine <=> Adenine + 5-Methylthio-D-ribose  (cytosol)

11. S-Adenosyl-L-homocysteine homocysteinylribohydrolase (rxn00143), EC 3.2.2.9
   H2O + S-Adenosyl-homocysteine <=> Adenine + S-Ribosylhomocysteine  (cytosol)

12. ATP:S5-methyl-5-thio-D-ribose 1-phosphotransferase (rxn02894), EC 2.7.1.100
   ATP + 5-Methylthio-D-ribose => ADP + methylthioribose-1-phosphate  (cytosol)

13. 5-Methylthio-5-deoxy-D-ribose-1-phosphate ketol-isomerase (rxn03057), EC 5.3.1.23
   methylthioribose-1-phosphate <=> methylthioribulose-1-phosphate  (cytosol)

14. S-Methyl-5-thio-D-ribulose-1-phosphate hydro-lyase (rxn05104), EC 4.2.1.109
   methylthioribulose-1-phosphate => H2O + 2,3-diketo5-methylthio-1-phosphopentane  (cytosol)

15. S-Adenosylmethioninamine:putrescine 3-aminopropyltransferase (rxn02061), EC 2.5.1.16, 2.5.1.22
   Spermidine + S-Adenosylmethioninamine => H+ + 5-Methylthioadenosine + Spermine  (cytosol)

16. S-Adenosyl-L-methionine:DNA (cytosine-5-)-methyltransferase (rxn06799), EC 2.1.1.37
   S-Adenosyl-L-methionine + DNA cytosine => S-Adenosyl-homocysteine + H+ + DNA 5-methylcytosine  (cytosol)

17. L-Methionine methanethiol-lyase (deaminating) (rxn00456), EC 4.4.1.11
   H2O + L-Methionine <=> NH3 + 2-Oxobutyrate + MTTL  (cytosol)

18. 2-keto-4-methylthiobutyrate transamination (rxn05108), EC 2.6.1.5, 2.6.1.57
   L-Glutamate + 4-methylthio 2-oxobutyrate <=> 2-Oxoglutarate + L-Methionine  (cytosol)

19. L-Cysteine:2-oxoglutarate aminotransferase (rxn00647), EC 2.6.1.3, 2.6.1.1
   2-Oxoglutarate + L-Cysteine <=> L-Glutamate + Mercaptopyruvate  (cytosol)

20. L-Cysteate:2-oxoglutarate aminotransferase (rxn01757), EC 2.6.1.1
   2-Oxoglutarate + L-Cysteate <=> L-Glutamate + 3-Sulfopyruvate  (cytosol)

21. 3-Sulfino-L-alanine:2-oxoglutarate aminotransferase (rxn01906), EC 2.6.1.1
   L-Glutamate + 3-Sulfinopyruvate => 2-Oxoglutarate + 3-Sulfinoalanine  (cytosol)

22. 3-Mercaptolactate:NAD+ oxidoreductase (rxn02228), EC 1.1.1.27
   NADH + H+ + Mercaptopyruvate => NAD + 3-Mercaptolactate  (cytosol)

23. L-Cysteine:oxygen oxidoreductase (rxn00645), EC 1.13.11.20
   O2 + L-Cysteine => H+ + 3-Sulfinoalanine  (cytosol)

24. Acetyl-CoA:L-homoserine O-acetyltransferase (rxn01303), EC 2.3.1.31
   Acetyl-CoA + L-Homoserine => CoA + O-Acetyl-L-homoserine  (cytosol)

25. O-Acetyl-L-homoserine succinate-lyase (adding cysteine) (rxn02302), EC 2.5.1.49, 4.2.99.9
   L-Cysteine + O-Acetyl-L-homoserine <=> Acetate + Cystathionine  (cytosol)

26. Succinyl-CoA:L-homoserine O-succinyltransferase (rxn01304), EC 2.3.1.46
   Succinyl-CoA + L-Homoserine => CoA + O-Succinyl-L-homoserine  (cytosol)

27. O-Succinyl-L-homoserine succinate-lyase (adding cysteine) (rxn00740), EC 2.5.1.48, 4.2.99.9
   H2O + O-Succinyl-L-homoserine => NH3 + Succinate + H+ + 2-Oxobutyrate  (cytosol)

28. D-Cysteine sulfide-lyase (deaminating) (rxn01365), EC 4.4.1.15
   H2O + D-Cysteine => NH3 + Pyruvate + H2S  (cytosol)

29. L-methionine:oxidized-thioredoxin S-oxidoreductase (rxn06077), EC 1.8.4.13, 1.8.4.14
   L-Methionine S-oxide + trdrd => H2O + L-Methionine + trdox  (cytosol)

30. L-cysteate bisulfite-lyase (deaminating) (rxn07450), EC 4.4.1.25
   H2O + L-Cysteate => NH3 + Pyruvate + Sulfite  (cytosol)